One subsystem of Lactobacillus kunkeei strain MP2 (Tjmoutinho/Lactobacillus), a genome-scale metabolic model of Apilactobacillus kunkeei: 3 reactions and 2 genes.
The model file names no subsystems; reactions are grouped by the subsystem or pathway that their identifiers have in BiGG, VMH, KEGG or MetaCyc, so a group may be only a fragment of its pathway.

1. (R,R)-Butane-2,3-diol:NAD+ oxidoreductase, EC 1.1.1.4
   NAD + BDOH <-> NADH + H+ + ACTN  (cytosol)
   Genes: 148814_._16_._peg_._483

2. (R)-Acetoin racemase, EC 5.1.2.4
   ACTN <-> (S)-Acetoin  (cytosol)
   Genes: 148814_._16_._peg_._1265

3. Acetoin:NAD+ oxidoreductase, EC 1.1.1.-, 1.1.1.304, 1.1.1.5
   NAD + ACTN <-> NADH + H+ + DTYL  (cytosol)
   Genes: 148814_._16_._peg_._483

Subsystem: Butanoate metabolism